A KEGG organism pathway
Organism: Francisella tularensis subsp. tularensis SCHU S4 (Prokaryotes > Bacteria > other Gammaproteobacteria > Francisella)
The steps and any description are KEGG's general ones. This genome's genes are matched to them by orthology.

## Genes
- nth (FTT_0648c): endonuclease III [K10773; EC 3.2.2.-, 4.2.99.18]
- ung (FTT_1578c): uracil-DNA glycosylase [K03648; EC 3.2.2.27]
- FTT_0666c: methylpurine-DNA glycosylase family protein [K03652; EC 3.2.2.21]
- mutM (FTT_0693c): formamidopyrimidine-DNA glycosylase [K10563; EC 3.2.2.23, 4.2.99.18]
- xthA (FTT_0959c): exodeoxyribonuclease III [K01142; EC 3.1.11.2]
- polA (FTT_0111): DNA polymerase I [K02335; EC 2.7.7.7]
- recJ (FTT_0478c): single-stranded-DNA-specific exonuclease [K07462; EC 3.1.-.-]
- ligN (FTT_1387c): DNA ligase [K01972; EC 6.5.1.2]

The pathway described above: Base excision repair - Francisella tularensis subsp. tularensis SCHU S4
KEGG pathway ftu03410
Class: Genetic Information Processing > Replication and repair
